A KEGG organism pathway
Organism: Coxiella burnetii Dugway 5J108-111 (Prokaryotes > Bacteria > other Gammaproteobacteria > Coxiella)
The steps and any description are KEGG's general ones. This genome's genes are matched to them by orthology.

## Reactions
* L-Selenocysteine => L-Alanine + Hydrogen selenide. L-Selenocysteine + Reduced acceptor <=> Hydrogen selenide + L-Alanine + Acceptor (R03599, EC 4.4.1.16). Catalysed by cysteine desulfurase / selenocysteine lyase: sufS (CBUD_1445).
* Selenate => Adenylyl selenate. ATP + Selenate <=> Diphosphate + Adenylyl selenate (R04929, EC 2.7.7.4). Catalysed by sulfate adenylyltransferase: sat_cysC (CBUD_0714).
* L-Selenocystathionine => Selenohomocysteine. L-Selenocystathionine + H2O <=> Selenohomocysteine + Ammonia + Pyruvate (R04941, EC 4.4.1.13). Catalysed by cysteine-S-conjugate beta-lyase: CBUD_2126.
* Selenohomocysteine => L-Selenomethionine. Selenohomocysteine + 5-Methyltetrahydropteroyltri-L-glutamate <=> L-Selenomethionine + Tetrahydropteroyltri-L-glutamate (R09365, EC 2.1.1.14). Catalysed by 5-methyltetrahydropteroyltriglutamate--homocysteine methyltransferase: metE (CBUD_2144).
* L-Selenomethionine => Selenomethionyl-tRNA(Met). ATP + L-Selenomethionine + tRNA(Met) <=> AMP + Diphosphate + Selenomethionyl-tRNA(Met) (R04773, EC 6.1.1.10). Catalysed by methionyl-tRNA synthetase: metG (CBUD_0308).
* Selenite => Hydrogen selenide. Hydrogen selenide + 3 NADP+ + 3 H2O <=> Selenite + 3 NADPH + 5 H+ (R03596, EC 1.8.1.9). Catalysed by thioredoxin reductase (NADPH): trxB (CBUD_1283).
* Methylselenic acid => Methaneselenol. 2 NADPH + 2 H+ + Methylselenic acid <=> 2 NADP+ + 2 H2O + Methaneselenol (R09372, EC 1.8.1.9). Catalysed by thioredoxin reductase (NADPH): trxB.

This pathway is Selenocompound metabolism - Coxiella burnetii Dugway 5J108-111.
KEGG pathway cbd00450
Class: Metabolism > Metabolism of other amino acids
